AGORA2 Acinetobacter baumannii Canada BC1: Cell wall biosynthesis
Organism: Acinetobacter baumannii Canada BC1
34 reactions and 20 genes.

- Ethanolamine → Acetaldehyde + Ammonium in the cytosol. Ethanolamine ammonia-lyase (EC 4.3.1.7), encoded by ACINCANBC1_RS22090 or ACINCANBC1_RS22095.
- Acetyl-CoA + D-Glucosamine 1-phosphate → N-Acetyl-D-glucosamine 1-phosphate + Coenzyme A + proton in the cytosol. glucosamine-1-phosphate N-acetyltransferase (EC 2.3.1.157), encoded by 903924.3.937_5_4.peg.
- ATP + Ammonium + Undecaprenyl-diphospho-N-acetylmuramoyl-(N-acetylglucosamine)-L-alanyl-D-glutamyl-L-lysyl-D-alanyl-D-alanine → ADP + proton + hydrogenphosphate + Undecaprenyl-diphospho-N-acetylmuramoyl-(N-acetylglucosamine)-L-alanyl-D-glutaminyl-L-lysyl-D-alanyl-D-alanine in the cytosol. glutamine synthetase (uaaAgld) (EC 6.3.1.2), encoded by ACINCANBC1_RS13660.
- 3-hydroxyadipyl-CoA + Nicotinamide adenine dinucleotide → 2 proton + Nicotinamide adenine dinucleotide - reduced + 3-Oxoadipyl-CoA in the cytosol. 3-hydroxybutyryl-CoA dehydrogenase (EC 1.1.1.157), no gene assigned.
- Glycerol 3-phosphate + fa6coa,Iso-C16:0 CoA Isohexadecanoyl-CoA ⇌ 1-hexadecanoyl-sn-glycerol 3-phosphate + Coenzyme A in the cytosol. Hexadecanoyl(palmitoyl)-glycerol-3-phosphate O-acyltransferase, encoded by ACINCANBC1_RS12020.
- D-Glucosamine 1-phosphate ⇌ D-Glucosamine 6-phosphate in the cytosol. phosphoglucosamine mutase (EC 5.4.2.10), encoded by 903924.3.745_3.peg.
- Prenol-45n teichoic acid + 45 UDPglucose ⇌ 45 proton + Prenol-45n teichoic acid-glucose substituted + 45 UDP in the cytosol. Polyglycerol-phosphate alpha-glucosyltransferase, encoded by ACINCANBC1_RS14515 or ACINCANBC1_RS11410.
- Glycerol 3-phosphate + Stearoyl-CoA (n-C18:0CoA) → 1-octadecanoyl-sn-glycerol 3-phosphate + Coenzyme A in the cytosol. Stearoyl-glycerol-3-phosphate O-acyltransferase, encoded by ACINCANBC1_RS12020.
- Glycerol 3-phosphate + Tetradecanoyl-CoA (n-C14:0CoA) ⇌ 1-tetradecanoyl-sn-glycerol 3-phosphate + Coenzyme A in the cytosol. Tetradecanoyl-CoA(myristoyl)-glycerol-3-phosphate O-acyltransferase, encoded by ACINCANBC1_RS12020.
- dTDP-4-dehydro-6-deoxy-alpha-D-glucose(2-) → dTDP-4-dehydro-6-deoxy-L-mannose(2-) in the cytosol. DTDP-4-Dehydrorhamnose 3, 5-Epimerase (EC 5.1.3.13), no gene assigned.
- Myristoyllipoteichoic acid (n=24), linked, unsubstituted + 24 UDPglucose ⇌ 24 proton + Myristoyllipoteichoic acid (n=24), linked, glucose substituted + 24 UDP in the cytosol. Myristoyl-lipoteichoic acid synthesis n=24 linked glucose substituted, encoded by ACINCANBC1_RS14515 or ACINCANBC1_RS11410.
- Palmitoyllipoteichoic acid (n=24), linked, unsubstituted + 24 UDPglucose ⇌ 24 proton + Palmitoyllipoteichoic acid (n=24), linked, glucose substituted + 24 UDP in the cytosol. Palmitoyl-lipoteichoic acid synthesis n=24 linked glucose substituted, encoded by ACINCANBC1_RS14515 or ACINCANBC1_RS11410.
- Stearoyllipoteichoic acid (n=24), linked, unsubstituted + 24 UDPglucose ⇌ 24 proton + Stearoyllipoteichoic acid (n=24), linked, glucose substituted + 24 UDP in the cytosol. Stearoyl-lipoteichoic acsd synthesis n=24 linked glucose substituted, encoded by ACINCANBC1_RS14515 or ACINCANBC1_RS11410.
- Anteisopentadecanoyllipoteichoic acid (n=24), linked, unsubstituted + 24 UDPglucose ⇌ Anteisopentadecanoyllipoteichoic acid (n=24), linked, glucose substituted + 24 proton + 24 UDP in the cytosol. Anteisopentadecanoyl-lipoteichoic acid synthesis n=24 linked glucose substituted, encoded by ACINCANBC1_RS11410 or ACINCANBC1_RS14515.
- Anteisoheptadecanoyllipoteichoic acid (n=24), linked, unsubstituted + 24 UDPglucose ⇌ Anteisoheptadecanoyllipoteichoic acid (n=24), linked, glucose substituted + 24 proton + 24 UDP in the cytosol. Anteisoheptadecanoyl-lipoteichoic acid synthesis n=24 linked glucose substituted, encoded by ACINCANBC1_RS14515 or ACINCANBC1_RS11410.
- Isotetradecanoyllipoteichoic acid (n=24), linked, unsubstituted + 24 UDPglucose ⇌ 24 proton + Isotetradecanoyllipoteichoic acid (n=24), linked, glucose substituted + 24 UDP in the cytosol. Isotetradecanoyl-lipoteichoic acid synthesis n=24 linked glucose substituted, encoded by ACINCANBC1_RS11410 or ACINCANBC1_RS14515.
- Isopentadecanoyllipoteichoic acid (n=24), linked, unsubstituted + 24 UDPglucose ⇌ 24 proton + Isopentadecanoyllipoteichoic acid (n=24), linked, glucose substituted + 24 UDP in the cytosol. Isopentadecanoyl-lipoteichoic acid synthesis n=24 linked glucose substituted, encoded by ACINCANBC1_RS14515 or ACINCANBC1_RS11410.
- Isohexadecanoyllipoteichoic acid (n=24), linked, unsubstituted + 24 UDPglucose ⇌ 24 proton + Isohexadecanoyllipoteichoic acid (n=24), linked, glucose substituted + 24 UDP in the cytosol. Isohexadecanoyl-lipoteichoic acid synthesis n=24 linked glucose substituted, encoded by ACINCANBC1_RS14515 or ACINCANBC1_RS11410.
- Isoheptadecanoyllipoteichoic acid (n=24), linked, unsubstituted + 24 UDPglucose ⇌ 24 proton + Isoheptadecanoyllipoteichoic acid (n=24), linked, glucose substituted + 24 UDP in the cytosol. Isoheptadecanoyl-lipoteichoic acid synthesis n=24 linked glucose substituted, encoded by ACINCANBC1_RS11410 or ACINCANBC1_RS14515.
- proton + Nicotinamide adenine dinucleotide phosphate - reduced + UDP-N-acetyl-3-O-(1-carboxyvinyl)-D-glucosamine → Nicotinamide adenine dinucleotide phosphate + UDP-N-acetylmuramate in the cytosol. UDP-N-acetylenolpyruvoylglucosamine reductase (EC 1.1.1.158), encoded by ACINCANBC1_RS17750.
- L-alanine + ATP + UDP-N-acetylmuramate → ADP + proton + hydrogenphosphate + UDP-N-acetylmuramoyl-L-alanine in the cytosol. UDP-N-acetylmuramoyl-L-alanine synthetase (EC 6.3.2.8), encoded by ACINCANBC1_RS08560.
- ATP + D-Glutamate + UDP-N-acetylmuramoyl-L-alanine → ADP + proton + hydrogenphosphate + UDP-N-acetylmuramoyl-L-alanyl-D-glutamate in the cytosol. UDP-N-acetylmuramoyl-L-alanyl-D-glutamate synthetase (EC 6.3.2.9), encoded by ACINCANBC1_RS08170.
- meso-2,6-Diaminoheptanedioate + ATP + UDP-N-acetylmuramoyl-L-alanyl-D-glutamate → ADP + proton + hydrogenphosphate + UDP-N-acetylmuramoyl-L-alanyl-D-gamma-glutamyl-meso-2,6-diaminopimelate in the cytosol. UDP-N-acetylmuramoyl-L-alanyl-D-glutamyl-meso-2,6-diaminopimelate synthetase (EC 6.3.2.13), encoded by ACINCANBC1_RS12560.
- D-Alanyl-D-alanine + ATP + UDP-N-acetylmuramoyl-L-alanyl-D-gamma-glutamyl-meso-2,6-diaminopimelate → ADP + proton + hydrogenphosphate + UDP-N-acetylmuramoyl-L-alanyl-D-glutamyl-meso-2,6-diaminopimeloyl-D-alanyl-D-alanine in the cytosol. UDP-N-acetylmuramoyl-L-alanyl-D-glutamyl-meso-2,6-diaminopimeloyl-D-alanyl-D-alanine synthetase (EC 6.3.2.15), no gene assigned.
- Undecaprenyl phosphate + UDP-N-acetylmuramoyl-L-alanyl-D-glutamyl-meso-2,6-diaminopimeloyl-D-alanyl-D-alanine → Undecaprenyl-diphospho-N-acetylmuramoyl-L-alanyl-D-glutamyl-meso-2,6-diaminopimeloyl-D-alanyl-D-alanine + UMP in the cytosol. phospho-N-acetylmuramoyl-pentapeptide-transferase (meso-2,6-diaminopimelate) (EC 2.7.8.13), encoded by ACINCANBC1_RS12550.
- UDP-N-acetyl-alpha-D-glucosamine(2-) + Undecaprenyl-diphospho-N-acetylmuramoyl-L-alanyl-D-glutamyl-meso-2,6-diaminopimeloyl-D-alanyl-D-alanine → proton + Undecaprenyl-diphospho-N-acetylmuramoyl-(N-acetylglucosamine)-L-ala-D-glu-meso-2,6-diaminopimeloyl-D-ala-D-ala + UDP in the cytosol. UDP-N-acetylglucosamine-N-acetylmuramyl-(pentapeptide)pyrophosphoryl-undecaprenol N-acetylglucosamine transferase (EC 2.4.1.227), encoded by ACINCANBC1_RS08555.
- ATP + Ammonium + Undecaprenyl-diphospho-N-acetylmuramoyl-(N-acetylglucosamine)-L-ala-D-glu-meso-2,6-diaminopimeloyl-D-ala-D-ala → ADP + proton + hydrogenphosphate + Undecaprenyl-diphospho-N-acetylmuramoyl-(N-acetylglucosamine)-L-alanyl-D-glutaminyl-meso-2,6-diaminopimeloyl-D-alanyl-D-alanine in the cytosol. glutamine synthetase (uaagmda) (EC 6.3.1.2), encoded by ACINCANBC1_RS13660.
- Peptidoglycan polymer (n-1 subunits) + proton + Undecaprenyl-diphospho-N-acetylmuramoyl-(N-acetylglucosamine)-L-ala-D-glu-meso-2,6-diaminopimeloyl-D-ala-D-ala → Peptidoglycan polymer (n subunits) + Carbon dioxide + Undecaprenyl diphosphate in the cytosol. Peptidoglycan subunit synthesis, encoded by ACINCANBC1_RS23070 or ACINCANBC1_RS12535.
- Water + Undecaprenyl diphosphate → proton + hydrogenphosphate + Undecaprenyl phosphate in the cytosol. undecaprenyl-diphosphatase (EC 3.6.1.27), encoded by ACINCANBC1_RS13845.
- UDP-N-acetylmuramoyl-L-alanyl-gamma-D-glutamyl-L-lysyl-D-alanyl-D-alanine + Undecaprenyl phosphate → Undecaprenyl-diphospho-N-acetylmuramoyl-L-alanyl-gamma-D-glutamyl-L-lysyl-D-alanyl-D-alanine + UMP in the cytosol. phospho-N-acetylmuramoyl-pentapeptide-transferase (gamma-glutamate) (EC 2.7.8.13), encoded by ACINCANBC1_RS12550.
- Undecaprenyl-diphospho-N-acetylmuramoyl-L-alanyl-gamma-D-glutamyl-L-lysyl-D-alanyl-D-alanine + UDP-N-acetyl-alpha-D-glucosamine(2-) → proton + Undecaprenyl-diphospho-N-acetylmuramoyl-(N-acetylglucosamine)-L-alanyl-gamma-D-glutamyl-L-lysyl-D-alanyl-D-alanine + UDP in the cytosol. UDP-N-acetylglucosamine-N-acetylmuramyl-(pentapeptide)pyrophosphoryl-undecaprenol N-acetylglucosamine transferase (EC 2.4.1.227), encoded by ACINCANBC1_RS08555.
- ATP + Ammonium + Undecaprenyl-diphospho-N-acetylmuramoyl-(N-acetylglucosamine)-L-alanyl-gamma-D-glutamyl-L-lysyl-D-alanyl-D-alanine → ADP + proton + hydrogenphosphate + Undecaprenyl-diphospho-N-acetylmuramoyl-(N-acetylglucosamine)-L-alanyl-D-isoglutaminyl-L-lysyl-D-alanyl-D-alanine in the cytosol. glutamine synthetase (uaaGgla) (EC 6.3.1.2), encoded by ACINCANBC1_RS13660.
- Farnesyl diphosphate + 8 Isopentenyl diphosphate → 8 Diphosphate + Undecaprenyl diphosphate in the cytosol. Undecaprenyl diphosphate synthase (EC 2.5.1.31), encoded by ACINCANBC1_RS17510.
- 2-Octaprenyl-6-methoxy-1,4-benzoquinone + S-Adenosyl-L-methionine → 2-Octaprenyl-3-methyl-6-methoxy-1,4-benzoquinone + S-Adenosyl-L-homocysteine + proton in the cytosol. URFGTT (EC 2.1.1.-), encoded by 903924.3.2333_13.peg or 903924.3.2866_13.peg.

Genes: ACINCANBC1_RS22090, ACINCANBC1_RS22095, 903924.3.937_5_4.peg, ACINCANBC1_RS13660, ACINCANBC1_RS12020, ACINCANBC1_RS12550, ACINCANBC1_RS23070, ACINCANBC1_RS12535, 903924.3.745_3.peg, ACINCANBC1_RS14515, ACINCANBC1_RS11410, ACINCANBC1_RS12560, ACINCANBC1_RS08555, ACINCANBC1_RS08170, ACINCANBC1_RS08560, ACINCANBC1_RS17750, ACINCANBC1_RS13845, ACINCANBC1_RS17510, 903924.3.2333_13.peg, 903924.3.2866_13.peg